One subsystem of Achromobacter xylosoxidans GCA_001298795.1 (cristalzucsd/Achromobacter_xylosoxidans), a genome-scale metabolic model of Achromobacter xylosoxidans: 113 reactions and 66 genes.
The model file names no subsystems; reactions are grouped by the subsystem or pathway that their identifiers have in BiGG, VMH, KEGG or MetaCyc, so a group may be only a fragment of its pathway.

1. Phosphoglucosamine mutase, EC 5.4.2.10
   D-Glucosamine 1-phosphate ⇌ D-Glucosamine 6-phosphate  (cytoplasm)
   Genes: G_CUJ17212__46__1 [CUJ17212.1]
   Rhea 23427, 23425; KEGG R02060; MetaNetX MNXR102526

2. UTP-glucose-1-phosphate uridylyltransferase (irreversible), EC 2.7.7.9, 2.7.7.64
   H+ + UTP + D-Glucose 1-phosphate → Diphosphate + UDPglucose  (cytoplasm)
   Genes: G_CUJ59595__46__1 [CUJ59595.1]
   Rhea 19889, 19892; KEGG R00289; MetaNetX MNXR143121

3. UDPglucose 6-dehydrogenase, EC 1.1.1.22
   2 NAD+ + UDPglucose + H2O → 3 H+ + 2 NADH + UDP-D-glucuronate  (cytoplasm)
   Genes: G_CUJ03084__46__1 [CUJ03084.1] or G_CUI32773__46__1 [CUI32773.1]
   Rhea 23598, 23599; KEGG R00286; MetaNetX MNXR141783

4. Undecaprenyl-phosphate glucose phosphotransferase
   UDPglucose + Undecaprenyl phosphate ⇌ Undecaprenol-diphosphate-glucose + UMP  (cytoplasm)
   Genes: G_CUI67504__46__1 [CUI67504.1]

5. Glucosamine-1-phosphate N-acetyltransferase, EC 2.3.1.4, 2.3.1.157
   D-Glucosamine 1-phosphate + Acetyl-CoA → H+ + N-Acetyl-D-glucosamine 1-phosphate + CoA  (cytoplasm)
   Genes: G_CUJ03038__46__1 [CUJ03038.1]
   MetaNetX MNXR99841

6. UDP-N-acetylglucosamine diphosphorylase, EC 2.7.7.23
   H+ + N-Acetyl-D-glucosamine 1-phosphate + UTP → Diphosphate + UDP-N-acetyl-D-glucosamine  (cytoplasm)
   Genes: G_CUJ03038__46__1 [CUJ03038.1]
   MetaNetX MNXR105033

7. UDP-N-acetylglucosamine 1-carboxyvinyltransferase, EC 2.5.1.7
   Phosphoenolpyruvate + UDP-N-acetyl-D-glucosamine → Phosphate + UDP-N-acetyl-3-O-(1-carboxyvinyl)-D-glucosamine  (cytoplasm)
   Genes: G_CUI50511__46__1 [CUI50511.1] or G_CUJ01959__46__1 [CUJ01959.1]
   Rhea 18681, 18682; KEGG R00660; MetaNetX MNXR105032

8. UDP-N-acetylenolpyruvoylglucosamine reductase, EC 1.3.1.98
   H+ + UDP-N-acetyl-3-O-(1-carboxyvinyl)-D-glucosamine + NADPH → UDP-N-acetylmuramate + NADP+  (cytoplasm)
   Genes: G_CUJ48548__46__1 [CUJ48548.1]
   Rhea 12251, 12250; KEGG R03192; MetaNetX MNXR141027

9. UDP-N-acetylmuramoyl-L-alanine synthetase, EC 6.3.2.8
   UDP-N-acetylmuramate + ATP + L-Alanine → H+ + ADP + Phosphate + UDP-N-acetylmuramoyl-L-alanine  (cytoplasm)
   Genes: G_CUJ68655__46__1 [CUJ68655.1]
   Rhea 23372, 23374; KEGG R03193; MetaNetX MNXR141024

10. UDP-N-acetylmuramoyl-L-alanyl-D-glutamate synthetase, EC 6.3.2.9
   ATP + UDP-N-acetylmuramoyl-L-alanine + D-Glutamate → H+ + ADP + Phosphate + UDP-N-acetylmuramoyl-L-alanyl-D-glutamate  (cytoplasm)
   Genes: G_CUJ68697__46__1 [CUJ68697.1]
   Rhea 16430, 16429; KEGG R02783; MetaNetX MNXR105038

11. UDP-N-acetylmuramoyl-L-alanyl-D-glutamyl-meso-2,6-diaminopimelate synthetase, EC 6.3.2.13
   ATP + Meso-2,6-Diaminoheptanedioate + UDP-N-acetylmuramoyl-L-alanyl-D-glutamate → H+ + ADP + Phosphate + UDP-N-acetylmuramoyl-L-alanyl-D-gamma-glutamyl-meso-2,6-diaminopimelate  (cytoplasm)
   Genes: G_CUJ68727__46__1 [CUJ68727.1]
   MetaNetX MNXR105013

12. UDP-N-acetylmuramoyl-L-alanyl-D-glutamyl-meso-2,6-diaminopimeloyl-D-alanyl-D-alanine synthetase, EC 6.3.2.10
   ATP + UDP-N-acetylmuramoyl-L-alanyl-D-gamma-glutamyl-meso-2,6-diaminopimelate + D-Alanyl-D-alanine → H+ + ADP + Phosphate + UDP-N-acetylmuramoyl-L-alanyl-D-glutamyl-meso-2,6-diaminopimeloyl-D-alanyl-D-alanine  (cytoplasm)
   Genes: G_CUJ68727__46__1 [CUJ68727.1]
   MetaNetX MNXR105094

13. Phospho-N-acetylmuramoyl-pentapeptide-transferase (meso-2,6-diaminopimelate), EC 2.7.8.13
   UDP-N-acetylmuramoyl-L-alanyl-D-glutamyl-meso-2,6-diaminopimeloyl-D-alanyl-D-alanine + Undecaprenyl phosphate → UMP + Undecaprenyl-diphospho-N-acetylmuramoyl-L-alanyl-D-glutamyl-meso-2,6-diaminopimeloyl-D-alanyl-D-alanine  (cytoplasm)
   Genes: G_CUJ68711__46__1 [CUJ68711.1]
   MetaNetX MNXR102373

14. UDP-N-acetylglucosamine-N-acetylmuramyl-(pentapeptide)pyrophosphoryl-undecaprenol N-acetylglucosamine transferase, EC 2.4.1.227
   Undecaprenyl-diphospho-N-acetylmuramoyl-L-alanyl-D-glutamyl-meso-2,6-diaminopimeloyl-D-alanyl-D-alanine + UDP-N-acetyl-D-glucosamine → H+ + Undecaprenyl-diphospho-N-acetylmuramoyl-(N-acetylglucosamine)-L-ala-D-glu-meso-2,6-diaminopimeloyl-D-ala-D-ala + UDP  (cytoplasm)
   Genes: G_CUJ68668__46__1 [CUJ68668.1]
   Rhea 31228, 31227; KEGG R05032, R06174; MetaNetX MNXR139325

15. UDP-N-acetylglucosamine 2-epimerase, EC 5.1.3.14
   UDP-N-acetyl-D-glucosamine ⇌ UDP-N-acetyl-D-mannosamine  (cytoplasm)
   Genes: G_CUJ28209__46__1 [CUJ28209.1]
   Rhea 17214, 17215; KEGG R00420; MetaNetX MNXR141025

16. UDP-N-acetyl-D-mannosamine oxidoreductase, EC 1.1.1.336
   2 NAD+ + UDP-N-acetyl-D-mannosamine + H2O → 3 H+ + UDP-N-acetyl-D-mannosaminouronate + 2 NADH  (cytoplasm)
   Genes: G_CUI87348__46__1 [CUI87348.1]
   Rhea 25782, 25780; KEGG R03317; MetaNetX MNXR141283

17. UDP-N-acetylglucosamine:undecaprenylphosphate N-acetylglucosamine -1-phosphate transferase
   UDP-N-acetyl-D-glucosamine + Undecaprenyl phosphate → UMP + Undecaprenyl diphospho N-acetyl-glucosamine  (cytoplasm)
   Genes: G_CUI87317__46__1 [CUI87317.1]
   MetaNetX MNXR95251

18. Glutamine-fructose-6-phosphate transaminase, EC 2.6.1.16
   L-Glutamine + D-Fructose 6-phosphate → L-Glutamate + D-Glucosamine 6-phosphate  (cytoplasm)
   Genes: G_CUJ03155__46__1 [CUJ03155.1]
   MetaNetX MNXR100107

19. Glutamate racemase, EC 5.1.1.3
   D-Glutamate ⇌ L-Glutamate  (cytoplasm)
   Genes: G_CUJ12131__46__1 [CUJ12131.1]
   Rhea 12813, 12814; KEGG R00260; MetaNetX MNXR100288

20. Mannose-1-phosphate guanylyltransferase (GDP), EC 2.7.7.22
   H+ + D-Mannose 1-phosphate + GDP → Phosphate + GDP-D-mannose  (cytoplasm)
   Genes: G_CUI67556__46__1 [CUI67556.1]
   Rhea 12906, 12908; KEGG R00883; MetaNetX MNXR101376

21. GDP-D-mannose dehydratase, EC 4.2.1.47
   GDP-D-mannose → H2O + GDP-4-dehydro-6-deoxy-D-mannose  (cytoplasm)
   Genes: G_CUI67611__46__1 [CUI67611.1]
   Rhea 23823, 23822; KEGG R00888; MetaNetX MNXR100377

22. GDP-4-dehydro-6-deoxy-D-mannose epimerase, EC 5
   GDP-4-dehydro-6-deoxy-D-mannose → GDP-4-oxo-L-fucose  (cytoplasm)
   Genes: G_CUI67640__46__1 [CUI67640.1]
   MetaNetX MNXR100087

23. GDP-4-oxo-L-fucose reductase, EC 1.1.1.271
   H+ + GDP-4-oxo-L-fucose + NADPH → NADP+ + GDP-L-fucose  (cytoplasm)
   Genes: G_CUI67640__46__1 [CUI67640.1]
   MetaNetX MNXR100393

24. GDP-mannose mannosyl hydrolase
   GDP-D-mannose + H2O → H+ + GDP + D-Mannose  (cytoplasm)
   Genes: G_CUI67528__46__1 [CUI67528.1]
   Rhea 28102, 28104; MetaNetX MNXR100091

25. Myo-inositol 1-phosphatase, EC 3.1.3.25
   1D-myo-Inositol 1-phosphate + H2O → Phosphate + Myo-Inositol  (cytoplasm)
   Genes: G_CUJ68379__46__1 [CUJ68379.1] or G_CUJ41322__46__1 [CUJ41322.1]
   Rhea 27670, 27671; KEGG R01185; MetaNetX MNXR101570

26. Fatty-acid-CoA ligase (hexadecanoate transport via vectoral Co-A coupling)
   Hexadecanoate (n-C16:0) [periplasm] + H+ [periplasm] + ATP [cytoplasm] + CoA [cytoplasm] → H+ [cytoplasm] + Diphosphate [cytoplasm] + Palmitoyl-CoA (n-C16:0CoA) [cytoplasm] + AMP [cytoplasm]
   Genes: G_CUJ68392__46__1 [CUJ68392.1] or G_CUJ61669__46__1 [CUJ61669.1] or G_CUJ60269__46__1 [CUJ60269.1] or G_CUJ33993__46__1 [CUJ33993.1] or G_CUJ33689__46__1 [CUJ33689.1] or G_CUI40501__46__1 [CUI40501.1] or G_CUI38007__46__1 [CUI38007.1] or G_CUJ74941__46__1 [CUJ74941.1] or G_CUI53817__46__1 [CUI53817.1] or G_CUI60829__46__1 [CUI60829.1] or G_CUI65989__46__1 [CUI65989.1] or G_CUI68193__46__1 [CUI68193.1] or G_CUJ45306__46__1 [CUJ45306.1] or G_CUJ45306__46__1 [CUJ45306.1] or G_CUJ16083__46__1 [CUJ16083.1] or G_CUJ55642__46__1 [CUJ55642.1] or G_CUJ58236__46__1 [CUJ58236.1]
   Rhea 51716, 51719; MetaNetX MNXR99155

27. Fatty-acid-CoA thioesterase (hexadecanoate), EC 3.1.2.22, 3.1.2.2
   Palmitoyl-CoA (n-C16:0CoA) + H2O → H+ + Hexadecanoate (n-C16:0) + CoA  (cytoplasm)
   Genes: G_CUJ05639__46__1 [CUJ05639.1]
   Rhea 16648, 16645; KEGG R01274; MetaNetX MNXR99131

28. Acyl-[acyl-carrier-protein] synthetase  (n-C16:0), EC 6.2.1.20
   ATP + Hexadecanoate (n-C16:0) + Acyl carrier protein → Diphosphate + AMP + Palmitoyl-ACP (n-C16:0ACP)  (cytoplasm)
   Genes: G_CUJ24855__46__1 [CUJ24855.1]
   MetaNetX MNXR95142

29. 3-oxoacyl-[acyl-carrier-protein] synthase (n-C18:0), EC 2.3.1.41
   H+ + Malonyl-[acyl-carrier protein] + Palmitoyl-ACP (n-C16:0ACP) → 3-Oxooctadecanoyl-[acyl-carrier protein] + CO2 + Acyl carrier protein  (cytoplasm)
   Genes: G_CUJ37262__46__1 [CUJ37262.1] or G_CUJ37198__46__1 [CUJ37198.1] or G_CUJ63747__46__1 [CUJ63747.1]
   MetaNetX MNXR94961

30. 3-oxoacyl-[acyl-carrier-protein] reductase (n-C18:0), EC 1.1.1.100
   H+ + NADPH + 3-Oxooctadecanoyl-[acyl-carrier protein] ⇌ (R)-3-Hydroxyoctadecanoyl-[acyl-carrier protein] + NADP+  (cytoplasm)
   Genes: G_CUJ24828__46__1 [CUJ24828.1] or G_CUJ37241__46__1 [CUJ37241.1]
   MetaNetX MNXR94948

31. 3-hydroxyacyl-[acyl-carrier-protein] dehydratase (n-C18:0), EC 4.2.1.61, 4.2.1.-, 2.3.1.-
   (R)-3-Hydroxyoctadecanoyl-[acyl-carrier protein] → Trans-octadec-2-enoyl-[acyl-carrier protein] + H2O  (cytoplasm)
   Genes: G_CUJ75535__46__1 [CUJ75535.1]
   KEGG R07764; MetaNetX MNXR94883

32. Enoyl-[acyl-carrier-protein] reductase (NADH) (n-C18:0), EC 1.3.1.9
   H+ + Trans-octadec-2-enoyl-[acyl-carrier protein] + NADH → NAD+ + Octadecanoyl-ACP (n-C18:0ACP)  (cytoplasm)
   Genes: G_CUI76484__46__1 [CUI76484.1] or G_CUI30804__46__1 [CUI30804.1] or G_CUJ14082__46__1 [CUJ14082.1]
   MetaNetX MNXR97859

33. Enoyl-[acyl-carrier-protein] reductase (NADPH) (n-C18:0), EC 1.3.1.10
   H+ + Trans-octadec-2-enoyl-[acyl-carrier protein] + NADPH → NADP+ + Octadecanoyl-ACP (n-C18:0ACP)  (cytoplasm)
   Genes: G_CUJ45882__46__1 [CUJ45882.1] or G_CUJ14065__46__1 [CUJ14065.1]
   MetaNetX MNXR97860

34. Acyl-[acyl-carrier-protein] synthetase (n-C14:0), EC 6.2.1.20
   ATP + Tetradecanoate (n-C14:0) + Acyl carrier protein → Diphosphate + AMP + Myristoyl-ACP (n-C14:0ACP)  (cytoplasm)
   Genes: G_CUJ24855__46__1 [CUJ24855.1]
   MetaNetX MNXR95138

35. 3-oxoacyl-[acyl-carrier-protein] synthase (n-C16:0), EC 2.3.1.86
   H+ + Malonyl-[acyl-carrier protein] + Myristoyl-ACP (n-C14:0ACP) → 3-Oxohexadecanoyl-[acyl-carrier protein] + CO2 + Acyl carrier protein  (cytoplasm)
   Genes: G_CUJ24877__46__1 [CUJ24877.1]
   MetaNetX MNXR94959

36. 3-oxoacyl-[acyl-carrier-protein] reductase (n-C16:0), EC 2.3.1.86, 2.3.1.-, 2.3.1.85, 1.1.1.100
   H+ + NADPH + 3-Oxohexadecanoyl-[acyl-carrier protein] ⇌ NADP+ + R-3-hydroxypalmitoyl-[acyl-carrier protein]  (cytoplasm)
   Genes: G_CUJ24828__46__1 [CUJ24828.1]
   KEGG R04543; MetaNetX MNXR94946

37. 3-hydroxyacyl-[acyl-carrier-protein] dehydratase (n-C16:0), EC 2.3.1.85, 2.3.1.86, 4.2.1.61, 4.2.1.59, 2.3.1.-
   R-3-hydroxypalmitoyl-[acyl-carrier protein] → Trans-Hexadec-2-enoyl-[acyl-carrier protein] + H2O  (cytoplasm)
   Genes: G_CUJ37221__46__1 [CUJ37221.1] or G_CUJ75535__46__1 [CUJ75535.1]
   KEGG R04544; MetaNetX MNXR94881

38. Enoyl-[acyl-carrier-protein] reductase (NADPH) (n-C16:0), EC 1.3.1.10
   H+ + Trans-Hexadec-2-enoyl-[acyl-carrier protein] + NADPH → NADP+ + Palmitoyl-ACP (n-C16:0ACP)  (cytoplasm)
   Genes: G_CUJ14082__46__1 [CUJ14082.1]
   MetaNetX MNXR97856

39. Enoyl-[acyl-carrier-protein] reductase (NADH) (n-C16:0), EC 1.3.1.9
   H+ + Trans-Hexadec-2-enoyl-[acyl-carrier protein] + NADH → NAD+ + Palmitoyl-ACP (n-C16:0ACP)  (cytoplasm)
   Genes: G_CUI76484__46__1 [CUI76484.1] or G_CUI30804__46__1 [CUI30804.1] or G_CUJ14082__46__1 [CUJ14082.1]
   MetaNetX MNXR97855

40. Acyl-[acyl-carrier-protein] synthetase  (n-C14:1), EC 6.2.1.20
   ATP + Tetradecenoate (n-C14:1) + Acyl carrier protein → Cis-tetradec-7-enoyl-[acyl-carrier protein] (n-C14:1) + Diphosphate + AMP  (cytoplasm)
   Genes: G_CUJ24855__46__1 [CUJ24855.1]
   MetaNetX MNXR95141

41. 3-oxoacyl-[acyl-carrier-protein] synthase (n-C16:1), EC 2.3.1.41
   H+ + Cis-tetradec-7-enoyl-[acyl-carrier protein] (n-C14:1) + Malonyl-[acyl-carrier protein] → 3-oxo-cis-palm-9-eoyl-[acyl-carrier protein] + CO2 + Acyl carrier protein  (cytoplasm)
   Genes: G_CUJ37262__46__1 [CUJ37262.1] or G_CUJ37198__46__1 [CUJ37198.1] or G_CUJ63747__46__1 [CUJ63747.1]
   MetaNetX MNXR94960

42. 3-oxoacyl-[acyl-carrier-protein] reductase (n-C16:1), EC 1.1.1.100
   H+ + 3-oxo-cis-palm-9-eoyl-[acyl-carrier protein] + NADPH → (R)-3-hydroxy-cis-palm-9-eoyl-[acyl-carrier protein] + NADP+  (cytoplasm)
   Genes: G_CUJ24828__46__1 [CUJ24828.1] or G_CUJ37241__46__1 [CUJ37241.1]
   MetaNetX MNXR94947

43. 3-hydroxyacyl-[acyl-carrier-protein] dehydratase (n-C16:1), EC 4.2.1.61
   (R)-3-hydroxy-cis-palm-9-eoyl-[acyl-carrier protein] → Trans-3-cis-9-palmitoleoyl-[acyl-carrier protein] + H2O  (cytoplasm)
   Genes: G_CUJ75535__46__1 [CUJ75535.1]
   MetaNetX MNXR94882

44. Enoyl-[acyl-carrier-protein] reductase (NADH) (n-C16:1), EC 1.3.1.9
   H+ + Trans-3-cis-9-palmitoleoyl-[acyl-carrier protein] + NADH → NAD+ + Cis-hexadec-9-enoyl-[acyl-carrier protein] (n-C16:1)  (cytoplasm)
   Genes: G_CUI76484__46__1 [CUI76484.1] or G_CUI30804__46__1 [CUI30804.1] or G_CUJ14082__46__1 [CUJ14082.1]
   MetaNetX MNXR97857

45. 3-oxoacyl-[acyl-carrier-protein] synthase (n-C18:1), EC 2.3.1.179
   H+ + Cis-hexadec-9-enoyl-[acyl-carrier protein] (n-C16:1) + Malonyl-[acyl-carrier protein] → 3-oxo-cis-vacc-11-enoyl-[acyl-carrier protein] + CO2 + Acyl carrier protein  (cytoplasm)
   Genes: G_CUJ24877__46__1 [CUJ24877.1]
   MetaNetX MNXR94962

46. 3-oxoacyl-[acyl-carrier-protein] reductase (n-C18:1), EC 1.1.1.100
   H+ + 3-oxo-cis-vacc-11-enoyl-[acyl-carrier protein] + NADPH → NADP+ + (R)-3-hydroxy-cis-vacc-11-enoyl-[acyl-carrier protein]  (cytoplasm)
   Genes: G_CUJ24828__46__1 [CUJ24828.1] or G_CUJ37241__46__1 [CUJ37241.1]
   MetaNetX MNXR94949

47. 3-hydroxyacyl-[acyl-carrier-protein] dehydratase (n-C18:1), EC 4.2.1.61
   (R)-3-hydroxy-cis-vacc-11-enoyl-[acyl-carrier protein] → Trans-3-cis-11-vacceoyl-[acyl-carrier protein] + H2O  (cytoplasm)
   Genes: G_CUJ75535__46__1 [CUJ75535.1]
   MetaNetX MNXR94884

48. Enoyl-[acyl-carrier-protein] reductase (NADH) (n-C18:1), EC 1.3.1.9
   H+ + Trans-3-cis-11-vacceoyl-[acyl-carrier protein] + NADH → NAD+ + Cis-octadec-11-enoyl-[acyl-carrier protein] (n-C18:1)  (cytoplasm)
   Genes: G_CUI76484__46__1 [CUI76484.1] or G_CUI30804__46__1 [CUI30804.1] or G_CUJ14082__46__1 [CUJ14082.1]
   MetaNetX MNXR97861

49. Enoyl-[acyl-carrier-protein] reductase (NADPH) (n-C18:1), EC 1.3.1.10
   H+ + Trans-3-cis-11-vacceoyl-[acyl-carrier protein] + NADPH → NADP+ + Cis-octadec-11-enoyl-[acyl-carrier protein] (n-C18:1)  (cytoplasm)
   Genes: G_CUJ14082__46__1 [CUJ14082.1]
   MetaNetX MNXR97862

50. Acyl-[acyl-carrier-protein] synthetase  (n-C16:1)
   Hexadecenoate (n-C16:1) + ATP + Acyl carrier protein → Cis-hexadec-9-enoyl-[acyl-carrier protein] (n-C16:1) + Diphosphate + AMP  (cytoplasm)
   Genes: G_CUJ24855__46__1 [CUJ24855.1]
   MetaNetX MNXR95143

51. Acyl-[acyl-carrier-protein] synthetase  (n-C18:1)
   Octadecenoate (n-C18:1) + ATP + Acyl carrier protein → Diphosphate + Cis-octadec-11-enoyl-[acyl-carrier protein] (n-C18:1) + AMP  (cytoplasm)
   Genes: G_CUJ24855__46__1 [CUJ24855.1]
   MetaNetX MNXR95144

52. Acyl-[acyl-carrier-protein] synthetase  (n-C10:0), EC 6.2.1.20
   Decanoate (n-C10:0) + ATP + Acyl carrier protein → Diphosphate + Decanoyl-ACP (n-C10:0ACP) + AMP  (cytoplasm)
   Genes: G_CUJ29980__46__1 [CUJ29980.1]
   MetaNetX MNXR95147

53. 3-oxoacyl-[acyl-carrier-protein] synthase (n-C12:0), EC 2.3.1.86
   H+ + Decanoyl-ACP (n-C10:0ACP) + Malonyl-[acyl-carrier protein] → 3-Oxododecanoyl-[acyl-carrier protein] + CO2 + Acyl carrier protein  (cytoplasm)
   Genes: G_CUJ24877__46__1 [CUJ24877.1]
   MetaNetX MNXR94955

54. 3-oxoacyl-[acyl-carrier-protein] reductase (n-C12:0), EC 2.3.1.86, 2.3.1.-, 2.3.1.85, 1.1.1.100
   H+ + NADPH + 3-Oxododecanoyl-[acyl-carrier protein] ⇌ NADP+ + (R)-3-Hydroxydodecanoyl-[acyl-carrier protein]  (cytoplasm)
   Genes: G_CUJ24828__46__1 [CUJ24828.1]
   KEGG R04964; MetaNetX MNXR94942

55. 3-hydroxyacyl-[acyl-carrier-protein] dehydratase (n-C12:0), EC 2.3.1.85, 4.2.1.58, 4.2.1.60, 2.3.1.86, 4.2.1.61, 4.2.1.59, 2.3.1.-
   (R)-3-Hydroxydodecanoyl-[acyl-carrier protein] → H2O + Trans-Dodec-2-enoyl-[acyl-carrier protein]  (cytoplasm)
   Genes: G_CUJ75535__46__1 [CUJ75535.1]
   KEGG R04965; MetaNetX MNXR94877

56. Enoyl-[acyl-carrier-protein] reductase (NADPH) (n-C12:0), EC 2.3.1.86
   H+ + Trans-Dodec-2-enoyl-[acyl-carrier protein] + NADPH → NADP+ + Dodecanoyl-ACP (n-C12:0ACP)  (cytoplasm)
   Genes: G_CUJ14082__46__1 [CUJ14082.1]
   MetaNetX MNXR97848

57. 3-oxoacyl-[acyl-carrier-protein] synthase (n-C14:0), EC 2.3.1.86
   H+ + Dodecanoyl-ACP (n-C12:0ACP) + Malonyl-[acyl-carrier protein] → 3-Oxotetradecanoyl-[acyl-carrier protein] + CO2 + Acyl carrier protein  (cytoplasm)
   Genes: G_CUJ24877__46__1 [CUJ24877.1]
   MetaNetX MNXR94957

58. 3-oxoacyl-[acyl-carrier-protein] reductase (n-C14:0), EC 2.3.1.86, 2.3.1.-, 2.3.1.85, 1.1.1.100
   H+ + NADPH + 3-Oxotetradecanoyl-[acyl-carrier protein] ⇌ NADP+ + (R)-3-Hydroxytetradecanoyl-[acyl-carrier protein]  (cytoplasm)
   Genes: G_CUJ24828__46__1 [CUJ24828.1]
   KEGG R04566; MetaNetX MNXR94944

59. 3-hydroxyacyl-[acyl-carrier-protein] dehydratase (n-C14:0), EC 2.3.1.85, 2.3.1.86, 4.2.1.61, 4.2.1.59, 2.3.1.-
   (R)-3-Hydroxytetradecanoyl-[acyl-carrier protein] → H2O + Trans-Tetradec-2-enoyl-[acyl-carrier protein]  (cytoplasm)
   Genes: G_CUJ37221__46__1 [CUJ37221.1] or G_CUJ75535__46__1 [CUJ75535.1]
   KEGG R04568; MetaNetX MNXR94879

60. Enoyl-[acyl-carrier-protein] reductase (NADH) (n-C14:0), EC 2.3.1.-
   H+ + Trans-Tetradec-2-enoyl-[acyl-carrier protein] + NADH → NAD+ + Myristoyl-ACP (n-C14:0ACP)  (cytoplasm)
   Genes: G_CUJ14082__46__1 [CUJ14082.1]
   MetaNetX MNXR97851

61. Enoyl-[acyl-carrier-protein] reductase (NADPH) (n-C14:0), EC 2.3.1.86
   H+ + Trans-Tetradec-2-enoyl-[acyl-carrier protein] + NADPH → NADP+ + Myristoyl-ACP (n-C14:0ACP)  (cytoplasm)
   Genes: G_CUJ14082__46__1 [CUJ14082.1]
   MetaNetX MNXR97852

62. Acyl-[acyl-carrier-protein] synthetase  (n-C8:0), EC 6.2.1.
   Octanoate (n-C8:0) + ATP + Acyl carrier protein → Diphosphate + Octanoyl-ACP (n-C8:0ACP) + AMP  (cytoplasm)
   Genes: G_CUJ24855__46__1 [CUJ24855.1] and G_CUJ66915__46__1 [CUJ66915.1]
   MetaNetX MNXR95148

63. 3-oxoacyl-[acyl-carrier-protein] synthase (n-C10:0), EC 2.3.1.86
   H+ + Octanoyl-ACP (n-C8:0ACP) + Malonyl-[acyl-carrier protein] → 3-Oxodecanoyl-[acyl-carrier protein] + CO2 + Acyl carrier protein  (cytoplasm)
   Genes: G_CUJ24877__46__1 [CUJ24877.1]
   MetaNetX MNXR94954

64. 3-oxoacyl-[acyl-carrier-protein] reductase (n-C10:0), EC 2.3.1.86, 2.3.1.-, 2.3.1.85, 1.1.1.100
   H+ + 3-Oxodecanoyl-[acyl-carrier protein] + NADPH ⇌ NADP+ + (R)-3-Hydroxydecanoyl-[acyl-carrier protein]  (cytoplasm)
   Genes: G_CUJ24828__46__1 [CUJ24828.1] or G_CUJ37241__46__1 [CUJ37241.1]
   KEGG R04534; MetaNetX MNXR94941

65. 3-hydroxyacyl-[acyl-carrier-protein] dehydratase (n-C10:0), EC 2.3.1.85, 4.2.1.58, 4.2.1.60, 2.3.1.86, 4.2.1.61, 4.2.1.59, 2.3.1.-
   (R)-3-Hydroxydecanoyl-[acyl-carrier protein] → Trans-Dec-2-enoyl-[acyl-carrier protein] + H2O  (cytoplasm)
   Genes: G_CUJ37221__46__1 [CUJ37221.1] or G_CUJ75535__46__1 [CUJ75535.1]
   KEGG R04535; MetaNetX MNXR94876

66. Enoyl-[acyl-carrier-protein] reductase (NADPH) (n-C10:0), EC 2.3.1.86
   H+ + Trans-Dec-2-enoyl-[acyl-carrier protein] + NADPH → NADP+ + Decanoyl-ACP (n-C10:0ACP)  (cytoplasm)
   Genes: G_CUJ14082__46__1 [CUJ14082.1]
   MetaNetX MNXR97846

67. Enoyl-[acyl-carrier-protein] reductase (NADH) (n-C10:0), EC 2.3.1.-
   H+ + Trans-Dec-2-enoyl-[acyl-carrier protein] + NADH → NAD+ + Decanoyl-ACP (n-C10:0ACP)  (cytoplasm)
   Genes: G_CUJ14082__46__1 [CUJ14082.1]
   MetaNetX MNXR97845

68. Acyl-[acyl-carrier-protein] synthetase  (n-C18:0), EC 6.2.1.20
   Octadecanoate (n-C18:0) + ATP + Acyl carrier protein → Diphosphate + Octadecanoyl-ACP (n-C18:0ACP) + AMP  (cytoplasm)
   Genes: G_CUJ24855__46__1 [CUJ24855.1]
   MetaNetX MNXR95145

69. Acyl-[acyl-carrier-protein] synthetase  (n-C12:0), EC 6.2.1.
   ATP + Dodecanoate (n-C12:0) + Acyl carrier protein → Diphosphate + Dodecanoyl-ACP (n-C12:0ACP) + AMP  (cytoplasm)
   Genes: G_CUJ24855__46__1 [CUJ24855.1]
   MetaNetX MNXR95146

70. Enoyl-[acyl-carrier-protein] reductase (NADH) (n-C12:0), EC 2.3.1.-
   H+ + Trans-Dodec-2-enoyl-[acyl-carrier protein] + NADH → NAD+ + Dodecanoyl-ACP (n-C12:0ACP)  (cytoplasm)
   Genes: G_CUJ14082__46__1 [CUJ14082.1]
   MetaNetX MNXR97847

71. Enoyl-[acyl-carrier-protein] reductase (NADPH) (n-C16:1), EC 1.3.1.10
   H+ + Trans-3-cis-9-palmitoleoyl-[acyl-carrier protein] + NADPH → Cis-hexadec-9-enoyl-[acyl-carrier protein] (n-C16:1) + NADP+  (cytoplasm)
   Genes: G_CUJ14082__46__1 [CUJ14082.1]
   MetaNetX MNXR97858

72. Fatty-acid-CoA ligase (octadecanoate transport via vectoral Co-A coupling)
   H+ [periplasm] + ATP [cytoplasm] + Octadecanoate (n-C18:0) [periplasm] + CoA [cytoplasm] → H+ [cytoplasm] + Diphosphate [cytoplasm] + Stearoyl-CoA (n-C18:0CoA) [cytoplasm] + AMP [cytoplasm]
   Genes: G_CUJ68392__46__1 [CUJ68392.1] or G_CUJ61669__46__1 [CUJ61669.1] or G_CUJ60269__46__1 [CUJ60269.1] or G_CUJ33993__46__1 [CUJ33993.1] or G_CUJ33689__46__1 [CUJ33689.1] or G_CUI40501__46__1 [CUI40501.1] or G_CUI38007__46__1 [CUI38007.1] or G_CUJ74941__46__1 [CUJ74941.1] or G_CUI53817__46__1 [CUI53817.1] or G_CUI60829__46__1 [CUI60829.1] or G_CUI65989__46__1 [CUI65989.1] or G_CUI68193__46__1 [CUI68193.1] or G_CUJ45306__46__1 [CUJ45306.1] or G_CUJ45306__46__1 [CUJ45306.1] or G_CUJ16083__46__1 [CUJ16083.1] or G_CUJ55642__46__1 [CUJ55642.1] or G_CUJ58236__46__1 [CUJ58236.1]
   Rhea 51723, 51720; MetaNetX MNXR99167

73. Fatty-acid-CoA thioesterase (octadecanoate), EC 3.1.2.2
   H2O + Stearoyl-CoA (n-C18:0CoA) → H+ + Octadecanoate (n-C18:0) + CoA  (cytoplasm)
   Genes: G_CUJ67517__46__1 [CUJ67517.1]
   Rhea 30142, 30140; KEGG R08174; MetaNetX MNXR99133

74. Undecaprenyl-diphosphatase
   Undecaprenyl diphosphate + H2O → H+ + Phosphate + Undecaprenyl phosphate  (cytoplasm)
   Genes: G_CUJ11375__46__1 [CUJ11375.1] or G_CUJ44195__46__1 [CUJ44195.1]
   Rhea 17069, 17070; MetaNetX MNXR105042

75. Undecaprenyl-diphosphatase (periplasm)
   Undecaprenyl diphosphate + H2O → H+ + Undecaprenyl phosphate + Phosphate  (periplasm)
   Genes: G_CUJ11375__46__1 [CUJ11375.1] or G_CUJ44195__46__1 [CUJ44195.1]
   Rhea 17069, 17070; MetaNetX MNXR105042

76. Fatty-acid-CoA ligase (octanoate transport via vectoral Co-A coupling)
   H+ [periplasm] + ATP [cytoplasm] + Octanoate (n-C8:0) [periplasm] + CoA [cytoplasm] → H+ [cytoplasm] + Octanoyl-CoA (n-C8:0CoA) [cytoplasm] + Diphosphate [cytoplasm] + AMP [cytoplasm]
   Genes: G_CUJ16083__46__1 [CUJ16083.1] or G_CUI68193__46__1 [CUI68193.1]
   Rhea 51824, 51825; MetaNetX MNXR99206

77. Fatty-acid-CoA ligase (hexanoate transport via vectoral Co-A coupling)
   H+ [periplasm] + ATP [cytoplasm] + Hexanoate (n-C6:0) [periplasm] + CoA [cytoplasm] → H+ [cytoplasm] + Diphosphate [cytoplasm] + Hexanoyl-CoA (n-C6:0CoA) [cytoplasm] + AMP [cytoplasm]
   Genes: G_CUJ16083__46__1 [CUJ16083.1] or G_CUI68193__46__1 [CUI68193.1]
   MetaNetX MNXR99204

78. Fatty-acid-CoA ligase (decanoate transport via vectoral Co-A coupling)
   H+ [periplasm] + ATP [cytoplasm] + CoA [cytoplasm] + Decanoate (n-C10:0) [periplasm] → H+ [cytoplasm] + Diphosphate [cytoplasm] + Decanoyl-CoA (n-C10:0CoA) [cytoplasm] + AMP [cytoplasm]
   Genes: G_CUJ16083__46__1 [CUJ16083.1] or G_CUI68193__46__1 [CUI68193.1]
   MetaNetX MNXR99142

79. Fatty-acid-CoA thioesterase (decanoate), EC 3.1.2.2
   H2O + Decanoyl-CoA (n-C10:0CoA) → Decanoate (n-C10:0) + H+ + CoA  (cytoplasm)
   Genes: G_CUI30632__46__1 [CUI30632.1]
   MetaNetX MNXR99127

80. Fatty-acid-CoA ligase (dodecanoate transport via vectoral Co-A coupling)
   H+ [periplasm] + ATP [cytoplasm] + Dodecanoate (n-C12:0) [periplasm] + CoA [cytoplasm] → H+ [cytoplasm] + Dodecanoyl-CoA (n-C12:0CoA) [cytoplasm] + Diphosphate [cytoplasm] + AMP [cytoplasm]
   Genes: G_CUJ16083__46__1 [CUJ16083.1] or G_CUI68193__46__1 [CUI68193.1]
   MetaNetX MNXR99144

81. Fatty-acid-CoA thioesterase (dodecanoate), EC 3.1.2.2
   Dodecanoyl-CoA (n-C12:0CoA) + H2O → H+ + Dodecanoate (n-C12:0) + CoA  (cytoplasm)
   MetaNetX MNXR99128

82. D-alanine-D-alanine ligase (reversible), EC 6.3.2.4
   ATP + 2 D-Alanine ⇌ H+ + ADP + Phosphate + D-Alanyl-D-alanine  (cytoplasm)
   Genes: G_CUJ68641__46__1 [CUJ68641.1]
   Rhea 11226, 11224; KEGG R01150; MetaNetX MNXR95678

83. Fatty-acid-CoA ligase (octadecenoate transport via vectoral Co-A coupling)
   Octadecenoate (n-C18:1) [periplasm] + H+ [periplasm] + ATP [cytoplasm] + CoA [cytoplasm] → H+ [cytoplasm] + Octadecenoyl-CoA (n-C18:1CoA) [cytoplasm] + Diphosphate [cytoplasm] + AMP [cytoplasm]
   Genes: G_CUJ16083__46__1 [CUJ16083.1] or G_CUI68193__46__1 [CUI68193.1]
   MetaNetX MNXR99173

84. Fatty-acid-CoA ligase (tetradecenoate transport via vectoral Co-A coupling)
   H+ [periplasm] + ATP [cytoplasm] + Tetradecenoate (n-C14:1) [periplasm] + CoA [cytoplasm] → H+ [cytoplasm] + Tetradecenoyl-CoA (n-C14:1CoA) [cytoplasm] + Diphosphate [cytoplasm] + AMP [cytoplasm]
   Genes: G_CUJ16083__46__1 [CUJ16083.1] or G_CUI68193__46__1 [CUI68193.1]
   MetaNetX MNXR99149

85. Fatty-acid-CoA ligase (hexadecenoate transport via vectoral Co-A coupling)
   H+ [periplasm] + ATP [cytoplasm] + CoA [cytoplasm] + Hexadecenoate (n-C16:1) [periplasm] → H+ [cytoplasm] + Hexadecenoyl-CoA (n-C16:1CoA) [cytoplasm] + Diphosphate [cytoplasm] + AMP [cytoplasm]
   Genes: G_CUJ16083__46__1 [CUJ16083.1] or G_CUI68193__46__1 [CUI68193.1]
   MetaNetX MNXR99158

86. Fatty-acid-CoA thioesterase (hexadecenoate)
   Hexadecenoyl-CoA (n-C16:1CoA) + H2O → H+ + Hexadecenoate (n-C16:1) + CoA  (cytoplasm)
   Genes: G_CUJ05639__46__1 [CUJ05639.1]
   MetaNetX MNXR99132

87. 3-oxoacyl-[acyl-carrier-protein] synthase (n-C12:1), EC 2.3.1.41
   H+ + Malonyl-[acyl-carrier protein] + Cis-dec-3-enoyl-[acyl-carrier protein] (n-C10:1) → 3-oxo-cis-dodec-5-enoyl-[acyl-carrier protein] + CO2 + Acyl carrier protein  (cytoplasm)
   Genes: G_CUJ37262__46__1 [CUJ37262.1] or G_CUJ37198__46__1 [CUJ37198.1] or G_CUJ63747__46__1 [CUJ63747.1]
   MetaNetX MNXR94956

88. 3-oxoacyl-[acyl-carrier-protein] reductase (n-C12:1), EC 1.1.1.100
   3-oxo-cis-dodec-5-enoyl-[acyl-carrier protein] + H+ + NADPH → NADP+ + (R)-3-hydroxy-cis-dodec-5-enoyl-[acyl-carrier protein]  (cytoplasm)
   Genes: G_CUJ24828__46__1 [CUJ24828.1] or G_CUJ37241__46__1 [CUJ37241.1]
   MetaNetX MNXR94943

89. 3-hydroxyacyl-[acyl-carrier-protein] dehydratase (n-C12:1), EC 4.2.1.61
   (R)-3-hydroxy-cis-dodec-5-enoyl-[acyl-carrier protein] → Trans-3-cis-5-dodecenoyl-[acyl-carrier protein] + H2O  (cytoplasm)
   Genes: G_CUJ75535__46__1 [CUJ75535.1]
   MetaNetX MNXR94878

90. Enoyl-[acyl-carrier-protein] reductase (NADPH) (n-C12:1), EC 1.3.1.10
   H+ + Trans-3-cis-5-dodecenoyl-[acyl-carrier protein] + NADPH → NADP+ + Cis-dodec-5-enoyl-[acyl-carrier protein] (n-C12:1)  (cytoplasm)
   Genes: G_CUJ14082__46__1 [CUJ14082.1]
   MetaNetX MNXR97850

91. 3-oxoacyl-[acyl-carrier-protein] synthase (n-C14:1), EC 2.3.1.41
   H+ + Cis-dodec-5-enoyl-[acyl-carrier protein] (n-C12:1) + Malonyl-[acyl-carrier protein] → CO2 + 3-oxo-cis-myristol-7-eoyl-[acyl-carrier protein] + Acyl carrier protein  (cytoplasm)
   Genes: G_CUJ37262__46__1 [CUJ37262.1] or G_CUJ37198__46__1 [CUJ37198.1] or G_CUJ63747__46__1 [CUJ63747.1]
   MetaNetX MNXR94958

92. 3-oxoacyl-[acyl-carrier-protein] reductase (n-C14:1), EC 1.1.1.100
   H+ + NADPH + 3-oxo-cis-myristol-7-eoyl-[acyl-carrier protein] → NADP+ + (R)-3-hydroxy-cis-myristol-7-eoyl-[acyl-carrier protein]  (cytoplasm)
   Genes: G_CUJ24828__46__1 [CUJ24828.1] or G_CUJ37241__46__1 [CUJ37241.1]
   MetaNetX MNXR94945

93. 3-hydroxyacyl-[acyl-carrier-protein] dehydratase (n-C14:1), EC 4.2.1.61
   (R)-3-hydroxy-cis-myristol-7-eoyl-[acyl-carrier protein] → Trans-3-cis-7-myristoleoyl-[acyl-carrier protein] + H2O  (cytoplasm)
   Genes: G_CUJ75535__46__1 [CUJ75535.1]
   MetaNetX MNXR94880

94. Enoyl-[acyl-carrier-protein] reductase (NADPH) (n-C14:1), EC 1.3.1.10
   H+ + Trans-3-cis-7-myristoleoyl-[acyl-carrier protein] + NADPH → Cis-tetradec-7-enoyl-[acyl-carrier protein] (n-C14:1) + NADP+  (cytoplasm)
   Genes: G_CUJ14082__46__1 [CUJ14082.1]
   MetaNetX MNXR97854

95. Enoyl-[acyl-carrier-protein] reductase (NADH) (n-C14:1), EC 1.3.1.9
   H+ + Trans-3-cis-7-myristoleoyl-[acyl-carrier protein] + NADH → NAD+ + Cis-tetradec-7-enoyl-[acyl-carrier protein] (n-C14:1)  (cytoplasm)
   Genes: G_CUI76484__46__1 [CUI76484.1] or G_CUI30804__46__1 [CUI30804.1] or G_CUJ14082__46__1 [CUJ14082.1]
   MetaNetX MNXR97853

96. Enoyl-[acyl-carrier-protein] reductase (NADH) (n-C12:1), EC 1.3.1.9
   H+ + Trans-3-cis-5-dodecenoyl-[acyl-carrier protein] + NADH → NAD+ + Cis-dodec-5-enoyl-[acyl-carrier protein] (n-C12:1)  (cytoplasm)
   Genes: G_CUI76484__46__1 [CUI76484.1] or G_CUI30804__46__1 [CUI30804.1] or G_CUJ14082__46__1 [CUJ14082.1]
   MetaNetX MNXR97849

97. 3-oxoacyl-[acyl-carrier-protein] reductase (n-C4:0), EC 1.1.1.100
   H+ + Acetoacetyl-ACP + NADPH ⇌ NADP+ + (3R)-3-Hydroxyacyl-[acyl-carrier protein]  (cytoplasm)
   Genes: G_CUJ24828__46__1 [CUJ24828.1] or G_CUJ37241__46__1 [CUJ37241.1]
   MetaNetX MNXR94950

98. 3-hydroxyacyl-[acyl-carrier-protein] dehydratase (n-C4:0), EC 4.2.1.58
   (3R)-3-Hydroxyacyl-[acyl-carrier protein] → H2O + But-2-enoyl-[acyl-carrier protein]  (cytoplasm)
   Genes: G_CUJ75535__46__1 [CUJ75535.1]
   MetaNetX MNXR94885

99. Enoyl-[acyl-carrier-protein] reductase (NADPH) (n-C4:0), EC 2.3.1.86
   H+ + NADPH + But-2-enoyl-[acyl-carrier protein] → Butyryl-ACP (n-C4:0ACP) + NADP+  (cytoplasm)
   Genes: G_CUJ14082__46__1 [CUJ14082.1]
   MetaNetX MNXR97864

100. 3-oxoacyl-[acyl-carrier-protein] synthase (n-C6:0), EC 2.3.1.86
   H+ + Butyryl-ACP (n-C4:0ACP) + Malonyl-[acyl-carrier protein] → 3-Oxohexanoyl-[acyl-carrier protein] + CO2 + Acyl carrier protein  (cytoplasm)
   Genes: G_CUJ24877__46__1 [CUJ24877.1]
   MetaNetX MNXR94963

101. 3-oxoacyl-[acyl-carrier-protein] reductase (n-C6:0), EC 2.3.1.86, 2.3.1.-, 2.3.1.85, 1.1.1.100
   3-Oxohexanoyl-[acyl-carrier protein] + H+ + NADPH ⇌ NADP+ + (R)-3-Hydroxyhexanoyl-[acyl-carrier protein]  (cytoplasm)
   Genes: G_CUJ24828__46__1 [CUJ24828.1] or G_CUJ37241__46__1 [CUJ37241.1]
   KEGG R04953; MetaNetX MNXR94952

102. 3-hydroxyacyl-[acyl-carrier-protein] dehydratase (n-C6:0), EC 2.3.1.85, 4.2.1.58, 2.3.1.86, 4.2.1.59, 2.3.1.-
   (R)-3-Hydroxyhexanoyl-[acyl-carrier protein] → Trans-Hex-2-enoyl-[acyl-carrier protein] + H2O  (cytoplasm)
   Genes: G_CUJ37221__46__1 [CUJ37221.1] or G_CUJ75535__46__1 [CUJ75535.1]
   KEGG R04954; MetaNetX MNXR94887

103. Enoyl-[acyl-carrier-protein] reductase (NADPH) (n-C6:0), EC 2.3.1.86
   H+ + Trans-Hex-2-enoyl-[acyl-carrier protein] + NADPH → Hexanoyl-ACP (n-C6:0ACP) + NADP+  (cytoplasm)
   Genes: G_CUJ14082__46__1 [CUJ14082.1]
   MetaNetX MNXR97866

104. 3-oxoacyl-[acyl-carrier-protein] synthase (n-C8:0), EC 2.3.1.86
   H+ + Hexanoyl-ACP (n-C6:0ACP) + Malonyl-[acyl-carrier protein] → CO2 + 3-Oxooctanoyl-[acyl-carrier protein] + Acyl carrier protein  (cytoplasm)
   Genes: G_CUJ24877__46__1 [CUJ24877.1]
   MetaNetX MNXR94964

105. 3-oxoacyl-[acyl-carrier-protein] reductase (n-C8:0), EC 2.3.1.86, 2.3.1.-, 2.3.1.85, 1.1.1.100
   H+ + NADPH + 3-Oxooctanoyl-[acyl-carrier protein] ⇌ (R)-3-Hydroxyoctanoyl-[acyl-carrier protein] + NADP+  (cytoplasm)
   Genes: G_CUJ24828__46__1 [CUJ24828.1] or G_CUJ37241__46__1 [CUJ37241.1]
   KEGG R04536; MetaNetX MNXR94953

106. 3-hydroxyacyl-[acyl-carrier-protein] dehydratase (n-C8:0), EC 2.3.1.85, 4.2.1.58, 2.3.1.86, 4.2.1.61, 4.2.1.59, 2.3.1.-
   (R)-3-Hydroxyoctanoyl-[acyl-carrier protein] → Trans-Oct-2-enoyl-[acyl-carrier protein] + H2O  (cytoplasm)
   Genes: G_CUJ75535__46__1 [CUJ75535.1]
   KEGG R04537; MetaNetX MNXR94888

107. Enoyl-[acyl-carrier-protein] reductase (NADPH) (n-C8:0), EC 2.3.1.86
   H+ + Trans-Oct-2-enoyl-[acyl-carrier protein] + NADPH → NADP+ + Octanoyl-ACP (n-C8:0ACP)  (cytoplasm)
   Genes: G_CUJ14082__46__1 [CUJ14082.1]
   MetaNetX MNXR97868

108. Enoyl-[acyl-carrier-protein] reductase (NADH) (n-C8:0), EC 2.3.1.-
   H+ + Trans-Oct-2-enoyl-[acyl-carrier protein] + NADH → NAD+ + Octanoyl-ACP (n-C8:0ACP)  (cytoplasm)
   Genes: G_CUJ14082__46__1 [CUJ14082.1]
   MetaNetX MNXR97867

109. Enoyl-[acyl-carrier-protein] reductase (NADH) (n-C6:0), EC 2.3.1.-
   H+ + Trans-Hex-2-enoyl-[acyl-carrier protein] + NADH → Hexanoyl-ACP (n-C6:0ACP) + NAD+  (cytoplasm)
   Genes: G_CUJ14082__46__1 [CUJ14082.1]
   MetaNetX MNXR97865

110. Enoyl-[acyl-carrier-protein] reductase (NADH) (n-C4:0), EC 2.3.1.-
   H+ + But-2-enoyl-[acyl-carrier protein] + NADH → NAD+ + Butyryl-ACP (n-C4:0ACP)  (cytoplasm)
   Genes: G_CUJ14082__46__1 [CUJ14082.1]
   MetaNetX MNXR97863

111. ?-D-xyloside xylohydrolase
   Isoprimeverose + H2O → D-Glucose + D-Xylose  (cytoplasm)
   Genes: G_CUJ68350__46__1 [CUJ68350.1]

112. Glucose-1-phosphate thymidylyltransferase, EC 2.7.7.24
   H+ + DTTP + D-Glucose 1-phosphate → Diphosphate + DTDPglucose  (cytoplasm)
   Genes: G_CUJ67846__46__1 [CUJ67846.1]
   Rhea 15226, 15227; KEGG R02328; MetaNetX MNXR99846

113. DTDP-4-dehydrorhamnose reductase, EC 1.1.1.133
   H+ + NADPH + DTDP-4-dehydro-6-deoxy-L-mannose → NADP+ + DTDP-L-rhamnose  (cytoplasm)
   Genes: G_CUJ38904__46__1 [CUJ38904.1]
   Rhea 21796, 21797; KEGG R02777; MetaNetX MNXR104760

Genes: G_CUJ17212__46__1, G_CUJ03038__46__1, G_CUI50511__46__1, G_CUJ01959__46__1, G_CUJ28209__46__1, G_CUI67640__46__1, G_CUJ24855__46__1, G_CUJ68711__46__1, G_CUJ68668__46__1, G_CUJ59595__46__1, G_CUJ68727__46__1, G_CUJ68655__46__1, G_CUI67611__46__1, G_CUJ03155__46__1, G_CUI67556__46__1, G_CUJ68379__46__1, G_CUJ41322__46__1, G_CUJ03084__46__1, G_CUI32773__46__1, G_CUI87348__46__1, G_CUI87317__46__1, G_CUJ68392__46__1, G_CUJ61669__46__1, G_CUJ60269__46__1, G_CUJ33993__46__1, G_CUJ33689__46__1, G_CUI40501__46__1, G_CUI38007__46__1, G_CUJ74941__46__1, G_CUI53817__46__1, G_CUI60829__46__1, G_CUI65989__46__1, G_CUI68193__46__1, G_CUJ45306__46__1, G_CUJ16083__46__1, G_CUJ55642__46__1, G_CUJ58236__46__1, G_CUJ11375__46__1, G_CUJ44195__46__1, G_CUJ05639__46__1, G_CUJ68641__46__1, G_CUJ29980__46__1, G_CUJ66915__46__1, G_CUJ37262__46__1, G_CUJ37198__46__1, G_CUJ63747__46__1, G_CUJ14082__46__1, G_CUI76484__46__1, G_CUI30804__46__1, G_CUJ24828__46__1, G_CUJ37241__46__1, G_CUJ75535__46__1, G_CUJ45882__46__1, G_CUJ14065__46__1, G_CUJ24877__46__1, G_CUJ37221__46__1, G_CUJ68350__46__1, G_CUI67504__46__1, G_CUI30632__46__1, G_CUJ68697__46__1, G_CUJ48548__46__1, G_CUJ12131__46__1, G_CUJ67846__46__1, G_CUJ38904__46__1, G_CUI67528__46__1, G_CUJ67517__46__1

Subsystem: Cell Envelope Biosynthesis